S50_minglc_871_04-11-2021 (andreas-wagner-uzh/community-assembly-2022): genome-scale metabolic model of an organism or community that the file does not name
File S50_minglc_871_04-11-2021.xml in the GitHub repository andreas-wagner-uzh/community-assembly-2022.

The model has 2163 reactions, 5616 metabolites and 0 genes. Metabolites by compartment: cytosol 4836, periplasm 447, extracellular space 333.
The model file names no subsystems; reactions are grouped by the subsystem or pathway that their identifiers have in BiGG, VMH, KEGG or MetaCyc, so a group may be only a fragment of its pathway.

Subsystems (reactions, genes):
- Transport: 775, 0
- Reactions with no subsystem: 714, 0
- Exchange and demand reactions: 315, 0
- Arginine and proline metabolism: 18, 0
- Tyrosine metabolism: 17, 0
- Benzoate degradation: 14, 0
- Purine metabolism: 13, 0
- Pyrimidine metabolism: 12, 0
- Phenylalanine metabolism: 11, 0
- Lysine biosynthesis: 9, 0
- Glyoxylate and dicarboxylate metabolism: 9, 0
- Alanine, aspartate and glutamate metabolism: 9, 0
- Nicotinate and nicotinamide metabolism: 8, 0
- Phenylalanine, tyrosine and tryptophan biosynthesis: 8, 0
- Butanoate metabolism: 8, 0
- Amino sugar and nucleotide sugar metabolism: 8, 0
- Pyruvate metabolism: 8, 0
- Pentose phosphate pathway: 7, 0
- Caffeine metabolism: 7, 0
- Primary bile acid biosynthesis: 7, 0
- Cysteine and methionine metabolism: 7, 0
- Glycine, serine and threonine metabolism: 7, 0
- Folate biosynthesis: 6, 0
- Pantothenate and CoA biosynthesis: 6, 0
- Phenylpropanoid biosynthesis: 5, 0
- Glycolysis / Gluconeogenesis: 5, 0
- Riboflavin metabolism: 5, 0
- Histidine metabolism: 4, 0
- Pentose and glucuronate interconversions: 4, 0
- Aminobenzoate degradation: 4, 0
- Chlorocyclohexane and chlorobenzene degradation: 4, 0
- Lysine degradation: 4, 0
- Fructose and mannose metabolism: 4, 0
- Ascorbate and aldarate metabolism: 4, 0
- Polyketide sugar unit biosynthesis: 4, 0
- beta-Alanine metabolism: 4, 0
- One carbon pool by folate: 4, 0
- Glycerophospholipid metabolism: 4, 0
- Carbon fixation pathways in prokaryotes: 3, 0
- Cyanoamino acid metabolism: 3, 0
- C5-Branched dibasic acid metabolism: 3, 0
- Sulfur metabolism: 3, 0
- Thiamine metabolism: 3, 0
- Tropane, piperidine and pyridine alkaloid biosynthesis: 3, 0
- D-Arginine and D-ornithine metabolism: 3, 0
- Methane metabolism: 3, 0
- Ubiquinone and other terpenoid-quinone biosynthesis: 3, 0
- Carbon fixation in photosynthetic organisms: 2, 0
- Galactose metabolism: 2, 0
- propene degradation: 2, 0
- Taurine and hypotaurine metabolism: 2, 0
- Carotenoid biosynthesis: 2, 0
- Synthesis and degradation of ketone bodies: 2, 0
- N-methyl-Δ1-pyrrolinium cation biosynthesis: 2, 0
- Porphyrin and chlorophyll metabolism: 2, 0
- Flavonoid biosynthesis: 2, 0
- Xylene degradation: 2, 0
- Toluene degradation: 2, 0
- Tryptophan metabolism: 2, 0
- Valine, leucine and isoleucine degradation: 2, 0
- Fatty Acid Degradation: 2, 0
- Terpenoid backbone biosynthesis: 2, 0
- adenosylcobalamin biosynthesis II (aerobic): 2, 0
- gallate degradation II: 1, 0
- ketogluconate metabolism: 1, 0
- S-methyl-L-methionine cycle: 1, 0
- iron reduction and absorption: 1, 0
- Butirosin and neomycin biosynthesis: 1, 0
- rubber biosynthesis: 1, 0
- Propanoate metabolism: 1, 0
- D-galacturonate degradation II: 1, 0
- L-lysine degradation IX: 1, 0
- Fluorobenzoate degradation: 1, 0
- L-proline biosynthesis II (from arginine): 1, 0
- Nitrogen metabolism: 1, 0
- 1,2-propanediol biosynthesis from lactate (engineered): 1, 0
- L-lysine degradation VI: 1, 0
- superpathway of ergosterol biosynthesis I: 1, 0
- Arachidonic acid metabolism: 1, 0
- cinchona alkaloids biosynthesis: 1, 0
- Spodoptera littoralis pheromone biosynthesis: 1, 0
- Valine, leucine and isoleucine biosynthesis: 1, 0
- Glutathione metabolism: 1, 0
- Citrate cycle (TCA cycle): 1, 0
- DDT degradation: 1, 0
- Penicillin and cephalosporin biosynthesis: 1, 0
- glycolate and glyoxylate degradation III: 1, 0
- L-idonate degradation: 1, 0
- Steroid hormone biosynthesis: 1, 0
- pyruvate fermentation to ethanol II: 1, 0
- Starch and sucrose metabolism: 1, 0
- manganese oxidation I: 1, 0
- Atrazine degradation: 1, 0
- Retinol metabolism: 1, 0
- arachidonate metabolites biosynthesis: 1, 0
- D-sorbitol biosynthesis I: 1, 0
- acetone degradation II (to acetoacetate): 1, 0
- Phosphonate and phosphinate metabolism: 1, 0
- Insect hormone biosynthesis: 1, 0
- Inositol phosphate metabolism: 1, 0
- Biosynthesis of vancomycin group antibiotics: 1, 0
- L-proline biosynthesis IV: 1, 0
- Streptomycin biosynthesis: 1, 0
- Fatty acid elongation: 1, 0
- Biotin metabolism: 1, 0

Biomass reaction ECOLI_1_Biomass: H2O [cytosol] + ATP [cytosol] + NAD [cytosol] + NADP [cytosol] + CoA [cytosol] + FAD [cytosol] + Pyridoxal phosphate [cytosol] + S-Adenosyl-L-methionine [cytosol] + Fe2+ [cytosol] + L-Glutamate [cytosol] + Heme [cytosol] + Manganese [cytosol] + Glycine [cytosol] + Zn2+ [cytosol] + L-Alanine [cytosol] + GTP [cytosol] + L-Lysine [cytosol] + L-Aspartate [cytosol] + Sulfate [cytosol] + L-Arginine [cytosol] + CTP [cytosol] + L-Glutamine [cytosol] + L-Serine [cytosol] + TPP [cytosol] + L-Methionine [cytosol] + UTP [cytosol] + Ca2+ [cytosol] + L-Tryptophan [cytosol] + L-Phenylalanine [cytosol] + L-Tyrosine [cytosol] + L-Cysteine [cytosol] + Tetrahydrofolate [cytosol] + C00115 [cytosol] + L-Leucine [cytosol] + dATP [cytosol] + L-Histidine [cytosol] + 5-10-Methylenetetrahydrofolate [cytosol] + L-Proline [cytosol] + L-Asparagine [cytosol] + Co2+ [cytosol] + L-Valine [cytosol] + L-Threonine [cytosol] + 10-Formyltetrahydrofolate [cytosol] + K+ [cytosol] + Riboflavin [cytosol] + dGTP [cytosol] + Mg [cytosol] + L-Isoleucine [cytosol] + dCTP [cytosol] + TTP [cytosol] + Siroheme [cytosol] + NH3 [cytosol] + C03543 [cytosol] + 2-Octaprenyl-6-hydroxyphenol [cytosol] + kdo2-lipid iva [extracellular space] + Molybdate [cytosol] + cu2 [cytosol] + fe3 [cytosol] + murein5px4p [periplasm] + Phosphatidylethanolamine (dihexadecanoyl, n-C16:0) [cytosol] + pe160 [periplasm] + Phosphatidylethanolamine (dihexadec-9enoyl, n-C16:1) [cytosol] + pe161 [periplasm] => ADP [cytosol] + Phosphate [cytosol] + PPi [cytosol] + H+ [cytosol]

Biomass reaction E. coli biomass objective function (iJO1366) - WT - with 53.95 GAM estimate: 0.000223 2-Demethylmenaquinol 8 [cytosol] + 2.5e-05 [2Fe-2S] iron-sulfur cluster [cytosol] + 0.000248 [4Fe-4S] iron-sulfur cluster [cytosol] + 48.7529 H2O [cytosol] + 54.12 ATP [cytosol] + 0.001787 NAD [cytosol] + 4.5e-05 NADH [cytosol] + 0.000335 NADPH [cytosol] + 0.000112 NADP [cytosol] + 0.000168 CoA [cytosol] + 0.000223 FAD [cytosol] + 0.000223 Pyridoxal phosphate [cytosol] + 0.000223 S-Adenosyl-L-methionine [cytosol] + 0.006388 Fe2+ [cytosol] + 0.000279 Acetyl-CoA [cytosol] + 0.255712 L-Glutamate [cytosol] + 0.000223 Heme [cytosol] + 0.000658 Manganese [cytosol] + 0.595297 Glycine [cytosol] + 0.000324 Zn2+ [cytosol] + 0.499149 L-Alanine [cytosol] + 0.209121 GTP [cytosol] + 0.333448 L-Lysine [cytosol] + 0.234232 L-Aspartate [cytosol] + 0.000223 GSH [cytosol] + 0.004126 Sulfate [cytosol] + 0.28742 L-Arginine [cytosol] + 0.129799 CTP [cytosol] + 0.255712 L-Glutamine [cytosol] + 0.209684 L-Serine [cytosol] + 0.000223 TPP [cytosol] + 0.149336 L-Methionine [cytosol] + 0.140101 UTP [cytosol] + 0.004952 Ca2+ [cytosol] + 0.055234 L-Tryptophan [cytosol] + 0.180021 L-Phenylalanine [cytosol] + 0.133993 L-Tyrosine [cytosol] + 3.1e-05 Malonyl-CoA [cytosol] + 9.8e-05 Succinyl-CoA [cytosol] + 0.088988 L-Cysteine [cytosol] + 0.000223 Tetrahydrofolate [cytosol] + 2e-06 btn [cytosol] + 0.437778 L-Leucine [cytosol] + 0.024805 dATP [cytosol] + 0.03327 Putrescine [cytosol] + 0.092056 L-Histidine [cytosol] + 0.000223 5-10-Methylenetetrahydrofolate [cytosol] + 0.214798 L-Proline [cytosol] + 0.234232 L-Asparagine [cytosol] + 2.4e-05 Co2+ [cytosol] + 0.154187 glycogen [cytosol] + 0.411184 L-Valine [cytosol] + 0.246506 L-Threonine [cytosol] + 0.000223 adocbl [cytosol] + 0.000223 10-Formyltetrahydrofolate [cytosol] + 0.18569 K+ [cytosol] + 0.000223 chor [cytosol] + 0.000223 Riboflavin [cytosol] + 0.025612 dGTP [cytosol] + 0.000307 ni2 [cytosol] + 0.008253 Mg [cytosol] + 0.006744 Spermidine [cytosol] + 0.000223 QH2 [cytosol] + 0.282306 L-Isoleucine [cytosol] + 0.000223 5mthf [cytosol] + 0.025612 dCTP [cytosol] + 0.024805 TTP [cytosol] + 0.004952 cl [cytosol] + 0.000223 Siroheme [cytosol] + 0.012379 NH3 [cytosol] + 5.5e-05 udcpdp [cytosol] + 0.000223 Menaquinol [cytosol] + 7e-06 Molybdate [cytosol] + 0.000116 Bis-molybdopterin guanine dinucleotide [cytosol] + 0.002944 clpn160 [periplasm] + 0.00229 clpn161 [periplasm] + 0.00118 clpn181 [periplasm] + 0.008151 colipa [extracellular space] + 0.000674 cu2 [cytosol] + 0.000223 Enterochelin [cytosol] + 0.007428 fe3 [cytosol] + 0.000223 Heme O C49H56FeN4O5 [cytosol] + 3e-06 Lipoate (protein bound) [cytosol] + 7e-06 Molybdopterin cytosine dinucleotide [cytosol] + 7e-06 Molybdopterin guanine dinucleotide [cytosol] + 0.001345 murein3p3p [periplasm] + 0.000605 murein3px4p [periplasm] + 0.005381 murein4p4p [periplasm] + 0.005448 murein4px4p [periplasm] + 0.000673 murein4px4px4p [periplasm] + 0.012366 Phosphatidylethanolamine (dihexadecanoyl, n-C16:0) [cytosol] + 0.031798 pe160 [periplasm] + 0.009618 Phosphatidylethanolamine (dihexadec-9enoyl, n-C16:1) [cytosol] + 0.024732 pe161 [periplasm] + 0.004957 Phosphatidylethanolamine (dioctadec-11-enoyl, n-C18:1) [cytosol] + 0.012747 pe181 [periplasm] + 0.005707 Phosphatidylglycerol (dihexadecanoyl, n-C16:0) [cytosol] + 0.004892 pg160 [periplasm] + 0.004439 Phosphatidylglycerol (dihexadec-9-enoyl, n-C16:1) [cytosol] + 0.003805 pg161 [periplasm] + 0.002288 Phosphatidylglycerol (dioctadec-11-enoyl, n-C18:1) [cytosol] + 0.001961 pg181 [periplasm] => 53.95 ADP [cytosol] + 53.9459 Phosphate [cytosol] + 0.749831 PPi [cytosol] + 53.95 H+ [cytosol]